AGORA2 Acinetobacter radioresistens NIPH 2130: genome-scale metabolic model of Acinetobacter radioresistens NIPH 2130 (version 2.01)
AGORA2 reconstructs the metabolism of human-associated microbes: drafts from KBase/ModelSEED refined with the DEMETER pipeline (Heinken et al. 2023, PMID 36658342).

The model has 1516 reactions, 1364 metabolites and 751 genes. Metabolites by compartment: cytosol 1072, extracellular space 146, periplasm 146.

Subsystems (reactions, genes):
- Transport, periplasmatic: 301, 0
- Glycerophospholipid metabolism: 164, 20
- Exchange/demand reaction: 162, 107
- Fatty acid synthesis: 128, 30
- Nucleotide interconversion: 56, 33
- Valine, leucine, and isoleucine metabolism: 36, 42
- Cell wall biosynthesis: 35, 21
- Folate metabolism: 30, 23
- Lipopolysaccharide biosynthesis: 30, 13
- Arginine and proline metabolism: 22, 29
- Glycolysis/gluconeogenesis: 22, 29
- Phenylalanine metabolism: 22, 23
- Citric acid cycle: 19, 23
- Reactions with no subsystem: 19, 6
- Methionine and cysteine metabolism: 18, 20
- Peptide metabolism: 18, 4
- NAD metabolism: 18, 19
- Pyruvate metabolism: 17, 23
- Glycine, serine, alanine, and threonine metabolism: 17, 22
- Biotin metabolism: 16, 8
- Ubiquinone and other terpenoid-quinone biosynthesis: 14, 12
- Butanoate metabolism: 14, 26
- Vitamin B12 metabolism: 14, 9
- Thiamine metabolism: 14, 13
- Vitamin B2 metabolism: 14, 15
- Vitamin B6 metabolism: 13, 11
- Tryptophan metabolism: 13, 22
- Histidine metabolism: 13, 15
- Pentose phosphate pathway: 13, 9
- Lysine metabolism: 12, 11
- CoA synthesis: 12, 9
- Purine synthesis: 12, 11
- Propanoate metabolism: 11, 15
- Pyrimidine synthesis: 10, 18
- Terpenoid backbone biosynthesis: 10, 7
- Glyoxylate and dicarboxylate metabolism: 10, 14
- Glutamate metabolism: 9, 12
- Fatty acid oxidation: 9, 13
- Purine catabolism: 9, 5
- Alanine and aspartate metabolism: 9, 11
- Drug metabolism: 9, 1
- Heme synthesis: 9, 8
- Benzoate degradation: 8, 13
- Aminosugar metabolism: 8, 9
- Tyrosine metabolism: 7, 12
- Pyrimidine catabolism: 7, 6
- Pentose and glucuronate interconversions: 6, 7
- Urea cycle: 6, 8
- Sulfur metabolism: 6, 8
- Beta-alanine metabolism: 5, 10
- Fructose and mannose metabolism: 5, 6
- Unassigned: 5, 4
- Nucleotide salvage pathway: 4, 3
- Glutathione metabolism: 4, 8
- Bile acid metabolism: 3, 1
- Galactose metabolism: 3, 5
- Tetrahydrobiopterin metabolism: 3, 2
- Cholesterol metabolism: 3, 2
- Others: 3, 6
- Starch and sucrose metabolism: 3, 3
- Inositol phosphate metabolism: 3, 1
- ROS detoxification: 3, 8
- Methane metabolism: 2, 2
- Nucleotide sugar metabolism: 2, 3
- tRNA Charging: 2, 2
- Miscellaneous: 2, 6
- Nitrogen metabolism: 2, 1
- Bile acid synthesis: 2, 6
- Aminobenzoate degradation: 1, 1
- Ascorbate and aldarate metabolism: 1, 1
- CoA catabolism: 1, 1
- Oxidative phosphorylation: 1, 1
- Vitamin A metabolism: 1, 4
- Naphthalene degradation: 1, 2

Biomass reaction biomass283: 0.0030965 10-Formyltetrahydrofolate + 0.0030965 2-Demethylmenaquinone 8 + 0.0030965 5-Methyltetrahydrofolate + 0.0030965 acyl carrier protein + 0.025011 Peptidoglycan polymer (n subunits) + 0.0030965 Adenosylcobalamin + 0.42793 L-alanine + 0.0030965 S-Adenosyl-L-methionine + 0.2467 L-arginine + 0.20083 L-asparagine + 0.20083 L-aspartate + 40.1102 ATP + 0.0030965 calcium(2+) + 0.0030965 Chloride + 0.010648 cardiolipin (tetraoctadecanoyl, n-C18:0) + 0.010648 cardiolipin (14-methyl-hexadecanoyl, anteiso-C17) + 0.010648 cardiolipin (15-methyl-hexadecanoyl, iso-C17) + 0.0030965 Coenzyme A + 0.0030965 Co2+ + 0.025011 core oligosaccharide lipid A + 0.084104 CTP + 0.0030965 Cu2+ + 0.076146 L-cysteine + 0.018688 dATP + 0.013356 dCTP + 0.013356 dGTP + DNA replication + 0.02504 dTDP-L-rhamnose + 0.018688 dTTP + 0.0030965 Flavin adenine dinucleotide oxidized + 0.0030965 Fe2+ + 0.0030965 Fe3+ + 0.21909 L-glutamine + 0.21909 L-glutamate + 0.50987 Glycine + 0.0030965 Reduced glutathione + 0.13541 GTP + 35.5403 Water + 0.079264 L-histidine + 0.2418 L-isoleucine + 0.0030965 potassium + 0.02504 KDO(2)-lipid IV(A) with laurate + 0.37539 L-leucine + 0.28544 L-lysine + 0.1278 L-methionine + 0.0030965 magnesium + 0.0030965 Mn2+ + 0.0030965 Menaquinone 8 + 0.0030965 Nicotinamide adenine dinucleotide + 0.0030965 Nicotinamide adenine dinucleotide phosphate + 0.010648 phosphatidylethanolamine (dioctadecanoyl, n-C18:0) + 0.010648 Phosphatidylethanolamine (14-methyl-hexadecanoyl, anteiso-C17) + 0.010648 Phosphatidylethanolamine (15-methyl-hexadecanoyl, iso-C17) + 0.010648 Phosphatidylglycerol (dioctadecanoyl, n-C18:0) + 0.010648 Phosphatidylglycerol (14-methyl-hexadecanoyl, anteiso-C17) + 0.010648 Phosphatidylglycerol (15-methyl-hexadecanoyl, iso-C17) + 0.15452 L-phenylalanine + 0.0030965 Protoheme + 0.18435 L-proline + Protein biosynthesis + 0.0030965 Putrescine + 0.0030965 Pyridoxal 5-phosphate + 0.0030965 Ubiquinone-8 + 0.0030965 Riboflavin + RNA transcription + 0.17946 L-serine + 0.0030965 Siroheme + 0.0030965 sulfate + 0.0030965 Spermidine + 0.0030965 5,6,7,8-Tetrahydrofolate + 0.0030965 Thiamine diphosphate + 0.21107 L-threonine + 0.047202 L-tryptophan + 0.12068 L-tyrosine + 0.025011 Undecaprenyl diphosphate + 0.090832 UTP + 0.35223 L-valine + 0.0030965 Zinc => 0.025011 Peptidoglycan polymer (n-1 subunits) + 40 ADP + 0.0030965 apoprotein + Produced biomass + 0.0030965 Cobinamide + 0.0030965 5,6-Dimethylbenzimidazole + 40 proton + 39.9969 hydrogenphosphate + 0.48461 Diphosphate